Gut microbiome atlas model msp_0687: Fatty acid biosynthesis
Organism: Prevotella sp. UBA630 (metagenomic species pangenome msp_0687)
47 reactions.
The model file names no subsystems; reactions are grouped by the subsystem or pathway that their identifiers have in BiGG, VMH, KEGG or MetaCyc, so a group may be only a fragment of its pathway.

- ATP + Acetyl-CoA + H2CO3 <=> ADP + Phosphate + H+ + Malonyl-CoA in the cytosol. Acetyl-CoA:carbon-dioxide ligase (ADP-forming) (EC 6.4.1.2), no gene assigned.
- Malonyl-CoA + ACP <=> CoA + Malonyl-acyl-carrierprotein- in the cytosol. malonyl-ACP:[acyl-carrier-protein] transferase (EC 2.3.1.0, 2.3.1.39, 2.3.1.85, 2.3.1.86), no gene assigned.
- H+ + Octanoyl-ACP + Malonyl-acyl-carrierprotein- => CO2 + 3-oxodecanoyl-acp + ACP in the cytosol. Octanoyl-[acyl-carrier protein]:malonyl-[acyl-carrier-protein] (EC 2.3.1.41, 2.3.1.85, 2.3.1.86, 2.3.1.179, 2.3.1.180), no gene assigned.
- NADPH + H+ + 3-oxodecanoyl-acp => NADP + (R)-3-Hydroxydecanoyl-[acyl-carrier protein] in the cytosol. (3R)-3-Hydroxydecanoyl-[acyl-carrier-protein]:NADP+ oxidoreductase (EC 1.1.1.100, 2.3.1.85, 2.3.1.86), no gene assigned.
- (R)-3-Hydroxydecanoyl-[acyl-carrier protein] <=> H2O + (2E)-Decenoyl-[acp] in the cytosol. (3R)-3-Hydroxybutanoyl-[acyl-carrier-protein] hydro-lyase (EC 2.3.1.85, 2.3.1.86, 4.2.1.58, 4.2.1.60, 4.2.1.61), no gene assigned.
- NADH + H+ + (2E)-Decenoyl-[acp] => NAD + Decanoyl-ACP in the cytosol. Decanoyl-[acyl-carrier protein]:malonyl-CoA (EC 1.3.1.9, 2.3.1.86), no gene assigned.
- H+ + Decanoyl-ACP + Malonyl-acyl-carrierprotein- => CO2 + 3-oxododecanoyl-acp + ACP in the cytosol. Decanoyl-[acyl-carrier protein]:malonyl-[acyl-carrier-protein] (EC 2.3.1.41, 2.3.1.85, 2.3.1.86, 2.3.1.179, 2.3.1.180), no gene assigned.
- NADPH + H+ + 3-oxododecanoyl-acp => NADP + D-3-Hydroxydodecanoyl-[acp] in the cytosol. (3R)-3-Hydroxydodecanoyl-[acyl-carrier-protein]:NADP+ oxidoreductase (EC 1.1.1.100, 2.3.1.85, 2.3.1.86), no gene assigned.
- D-3-Hydroxydodecanoyl-[acp] <=> H2O + (2E)-Dodecenoyl-[acp] in the cytosol. (3R)-3-Hydroxybutanoyl-[acyl-carrier-protein] hydro-lyase (EC 2.3.1.85, 2.3.1.86, 4.2.1.58, 4.2.1.60, 4.2.1.61), no gene assigned.
- NADH + H+ + (2E)-Dodecenoyl-[acp] => NAD + Dodecanoyl-ACP in the cytosol. Dodecanoyl-[acyl-carrier protein]:malonyl-CoA (EC 1.3.1.9, 2.3.1.86), no gene assigned.
- H+ + Dodecanoyl-ACP + Malonyl-acyl-carrierprotein- => CO2 + 3-oxotetradecanoyl-acp + ACP in the cytosol. dodecanoyl-[acyl-carrier-protein]:malonyl-[acyl-carrier-protein] (EC 2.3.1.41, 2.3.1.85, 2.3.1.86, 2.3.1.179, 2.3.1.180), no gene assigned.
- NADPH + H+ + 3-oxotetradecanoyl-acp => NADP + HMA in the cytosol. (3R)-3-Hydroxytetradecanoyl-[acyl-carrier-protein]:NADP+ (EC 1.1.1.100, 2.3.1.85, 2.3.1.86), no gene assigned.
- HMA <=> H2O + (2E)-Tetradecenoyl-[acp] in the cytosol. (3R)-3-Hydroxypalmitoyl-[acyl-carrier-protein] hydro-lyase (EC 2.3.1.85, 2.3.1.86, 4.2.1.61), no gene assigned.
- NADH + H+ + (2E)-Tetradecenoyl-[acp] => NAD + Myristoyl-ACP in the cytosol. Tetradecanoyl-[acyl-carrier protein]:malonyl-CoA (EC 1.3.1.9, 2.3.1.86), no gene assigned.
- H+ + Myristoyl-ACP + Malonyl-acyl-carrierprotein- => CO2 + 3-oxohexadecanoyl-acp + ACP in the cytosol. Tetradecanoyl-[acyl-carrier protein]:malonyl-[acyl-carrier-protein] (EC 2.3.1.41, 2.3.1.85, 2.3.1.86, 2.3.1.179, 2.3.1.180), no gene assigned.
- NADPH + H+ + 3-oxohexadecanoyl-acp => NADP + R-3-hydroxypalmitoyl-acyl-carrierprotein- in the cytosol. (3R)-3-Hydroxypalmitoyl-[acyl-carrier-protein]:NADP+ oxidoreductase (EC 1.1.1.100, 2.3.1.85, 2.3.1.86), no gene assigned.
- R-3-hydroxypalmitoyl-acyl-carrierprotein- <=> H2O + (2E)-Hexadecenoyl-[acp] in the cytosol. (3R)-3-Hydroxypalmitoyl-[acyl-carrier-protein] hydro-lyase (EC 2.3.1.85, 2.3.1.86, 4.2.1.61), no gene assigned.
- NADH + H+ + (2E)-Hexadecenoyl-[acp] => NAD + hexadecanoyl-acp in the cytosol. Hexadecanoyl-[acyl-carrier protein]:malonyl-CoA (EC 1.3.1.9, 2.3.1.86), no gene assigned.
- H2O + hexadecanoyl-acp => H+ + Palmitate + ACP in the cytosol. Oleoyl-[acyl-carrier-protein] hydrolase (EC 2.3.1.85, 3.1.2.14), no gene assigned.
- ATP + CoA + H+ + Palmitate => PPi + AMP + Palmitoyl-CoA in the cytosol. Palmitate:CoA ligase (AMP-forming) (EC 6.2.1.3), no gene assigned.
- NADPH + H+ + (2E)-Hexadecenoyl-[acp] => NADP + hexadecanoyl-acp in the cytosol. Hexadecanoyl-[acyl-carrier protein:malonyl-CoA (EC 1.3.1.10, 2.3.1.85), no gene assigned.
- H2O + Myristoyl-ACP => H+ + Myristic acid + ACP in the cytosol. fatty-acyl-ACP hydrolase (EC 3.1.2.14), no gene assigned.
- NADPH + H+ + (2E)-Tetradecenoyl-[acp] => NADP + Myristoyl-ACP in the cytosol. Tetradecanoyl-[acyl-carrier protein]:malonyl-CoA (EC 1.3.1.10, 2.3.1.85), no gene assigned.
- H2O + Dodecanoyl-ACP => H+ + ddca + ACP in the cytosol. Dodecanoyl-[acyl-carrier-protein] hydrolase (EC 3.1.2.21, 3.1.2.14), no gene assigned.
- NADPH + H+ + (2E)-Dodecenoyl-[acp] => NADP + Dodecanoyl-ACP in the cytosol. Dodecanoyl-[acyl-carrier protein]: malonyl-CoA (EC 1.3.1.10, 2.3.1.85), no gene assigned.
- H2O + Decanoyl-ACP => H+ + Decanoate + ACP in the cytosol. fatty-acyl-ACP hydrolase (EC 3.1.2.14, 3.1.2.-), no gene assigned.
- NADPH + H+ + (2E)-Decenoyl-[acp] => NADP + Decanoyl-ACP in the cytosol. Decanoyl-[acyl-carrier protein]:malonyl-CoA (EC 1.3.1.10, 2.3.1.85), no gene assigned.
- H+ + Butyryl-ACP + Malonyl-acyl-carrierprotein- => CO2 + 3-Oxohexanoyl-[acp] + ACP in the cytosol. butyryl-[acyl-carrier protein]:malonyl-[acyl-carrier-protein] (EC 2.3.1.41, 2.3.1.85, 2.3.1.86, 2.3.1.179, 2.3.1.180), no gene assigned.
- NADPH + H+ + 3-Oxohexanoyl-[acp] => NADP + D-3-Hydroxyhexanoyl-[acp] in the cytosol. (3R)-3-Hydroxyhexanoyl-[acyl-carrier-protein]:NADP+ oxidoreductase (EC 1.1.1.100, 2.3.1.85, 2.3.1.86), no gene assigned.
- D-3-Hydroxyhexanoyl-[acp] <=> H2O + (2E)-Hexenoyl-[acp] in the cytosol. (3R)-3-Hydroxybutanoyl-[acyl-carrier-protein] hydro-lyase (EC 2.3.1.85, 2.3.1.86, 4.2.1.58), no gene assigned.
- NADH + H+ + (2E)-Hexenoyl-[acp] => NAD + Hexanoyl-ACP in the cytosol. Hexanoyl-[acyl-carrier protein]:malonyl-CoA (EC 1.3.1.9, 2.3.1.86), no gene assigned.
- H+ + Hexanoyl-ACP + Malonyl-acyl-carrierprotein- => CO2 + 3-oxooctanoyl-acp + ACP in the cytosol. hexanoyl-[acyl-carrier protein]:malonyl-[acyl-carrier-protein] (EC 2.3.1.41, 2.3.1.85, 2.3.1.86, 2.3.1.179, 2.3.1.180), no gene assigned.
- NADPH + H+ + 3-oxooctanoyl-acp => NADP + (R)-3-Hydroxyoctanoyl-[acyl-carrier protein] in the cytosol. (3R)-3-Hydroxyoctanoyl-[acyl-carrier-protein]:NADP+ oxidoreductase (EC 1.1.1.100, 2.3.1.85, 2.3.1.86), no gene assigned.
- (R)-3-Hydroxyoctanoyl-[acyl-carrier protein] <=> H2O + (2E)-Octenoyl-[acp] in the cytosol. (3R)-3-Hydroxybutanoyl-[acyl-carrier-protein] hydro-lyase (EC 2.3.1.85, 2.3.1.86, 4.2.1.58, 4.2.1.59, 4.2.1.61), no gene assigned.
- NADH + H+ + (2E)-Octenoyl-[acp] => NAD + Octanoyl-ACP in the cytosol. Octanoyl-[acyl-carrier protein]:malonyl-CoA (EC 1.3.1.9, 2.3.1.86), no gene assigned.
- H2O + Octanoyl-ACP => H+ + octanoate + ACP in the cytosol. fatty-acyl-ACP hydrolase (EC 3.1.2.14, 3.1.2.-), no gene assigned.
- NADPH + H+ + (2E)-Octenoyl-[acp] => NADP + Octanoyl-ACP in the cytosol. Octanoyl-[acyl-carrier protein]:malonyl-CoA (EC 1.3.1.10, 2.3.1.85), no gene assigned.
- NADPH + H+ + (2E)-Hexenoyl-[acp] => NADP + Hexanoyl-ACP in the cytosol. Hexanoyl-[acyl-carrier protein]:oxoacyl- and enoyl-reducing and (EC 1.3.1.10, 2.3.1.85), no gene assigned.
- H+ + Malonyl-acyl-carrierprotein- + Acetyl-ACP => CO2 + Acetoacetyl-ACP + ACP in the cytosol. Acyl-[acyl-carrier-protein]:malonyl-[acyl-carrier-protein] (EC 2.3.1.41, 2.3.1.85, 2.3.1.86, 2.3.1.179, 2.3.1.180), no gene assigned.
- NADP + (R)-3-Hydroxybutanoyl-[acyl-carrier protein] <=> NADPH + H+ + Acetoacetyl-ACP in the cytosol. (3R)-3-Hydroxybutanoyl-[acyl-carrier protein]:NADP+ oxidoreductase (EC 1.1.1.100, 2.3.1.85, 2.3.1.86), no gene assigned.
- (R)-3-Hydroxybutanoyl-[acyl-carrier protein] <=> H2O + But-2-enoyl-[acyl-carrier protein] in the cytosol. (3R)-3-Hydroxybutanoyl-[acyl-carrier-protein] hydro-lyase (EC 4.2.1.58), no gene assigned.
- NADH + H+ + But-2-enoyl-[acyl-carrier protein] => NAD + Butyryl-ACP in the cytosol. Butyryl-[acyl-carrier protein]:malonyl-CoA (EC 1.3.1.9, 2.3.1.86), no gene assigned.
- NADPH + H+ + But-2-enoyl-[acyl-carrier protein] => NADP + Butyryl-ACP in the cytosol. Butyryl-[acyl-carrier protein]:malonyl-CoA (EC 1.3.1.10), no gene assigned.
- NADPH + H+ + 3-Oxostearoyl-[acp] => NADP + 3-Hydroxystearoyl-[acp] in the cytosol. 3oxoacyl-acp reductase (c18:0) (EC 1.1.1.100), no gene assigned.
- H2O + (2E)-Octadecenoyl-[acp] => 3-Hydroxystearoyl-[acp] in the cytosol. 3hydroxyacyl-acp dehydratase (c18:0) (EC 4.2.1.-), no gene assigned.
- NADH + H+ + (2E)-Octadecenoyl-[acp] => NAD + Stearoyl-[acyl-carrier protein] in the cytosol. rxn07579 (EC 1.3.1.-), no gene assigned.
- H2O + Octadecanoyl-ACP => H+ + ocdca + ACP in the cytosol. fatty-acyl-ACP hydrolase (EC 3.1.2.14), no gene assigned.